One subsystem of AGORA2 Capnocytophaga sp oral taxon 326 str F0382, a genome-scale metabolic model of Capnocytophaga sp oral taxon 326 str F0382, version 2.01: 7 reactions and 8 genes.

1. Alanine dehydrogenase (EC 1.4.1.1)
   L-alanine + H2O + NAD+ ⇌ H+ + NADH + Ammonium + Pyruvate  (cytosol)
   Genes: HMPREF9073_RS10100

2. Alanine Racemase, EC 5.1.1.1
   L-alanine ⇌ D-alanine  (cytosol)
   Genes: HMPREF9073_RS14160

3. D-alanine--D-alanine ligase (EC 6.3.2.4)
   2 D-alanine + ATP → ADP + D-Alanyl-D-alanine + H+ + phosphate  (cytosol)

4. asparagine synthetase, EC 6.3.1.1
   L-aspartate + ATP + Ammonium → AMP + L-asparagine + H+ + Diphosphate  (cytosol)
   Genes: HMPREF9073_RS15125

5. L-Asparagine Amidohydrolase / Cyanoamino Acid Metabolism / Nitrogen Metabolism Ec:3.5.1.1 Ec:3.5.1.38
   L-asparagine + H2O → L-aspartate + Ammonium  (cytosol)
   Genes: HMPREF9073_RS09295

6. L-aspartase, EC 4.3.1.1
   L-aspartate → Fumarate + Ammonium  (cytosol)
   Genes: HMPREF9073_RS04075 or HMPREF9073_RS01325

7. Aspartate Transaminase, EC 2.6.1.1
   2-Oxoglutarate + L-aspartate ⇌ L-glutamate + Oxaloacetate  (cytosol)
   Genes: HMPREF9073_RS13905 or HMPREF9073_RS02390

Genes: HMPREF9073_RS10100, HMPREF9073_RS14160, HMPREF9073_RS15125, HMPREF9073_RS04075, HMPREF9073_RS01325, HMPREF9073_RS13905, HMPREF9073_RS02390, HMPREF9073_RS09295

Subsystem: Alanine and aspartate metabolism